Fatty acid biosynthesis in Escherichia coli KTE43
Subsystem of AGORA2 Escherichia coli KTE43, a genome-scale metabolic model of Escherichia coli KTE43, version 2.01. It holds 3 reactions and 2 genes.

- 3-Hydroxy-OPC4-CoA + NAD+ ⇌ 3-Oxo-OPC4-CoA + H+ + NADH in the cytosol. 3-Hydroxy-OPC4-CoA :NAD+ Oxidoreductase, encoded by WGG_RS03490 or WGG_RS10890.
- 3-Hydroxy-OPC6-CoA + NAD+ ⇌ 3-Oxo-OPC6-CoA + H+ + NADH in the cytosol. 3-Hydroxy-OPC6-CoA:NAD+ Oxidoreductase, encoded by WGG_RS10890 or WGG_RS03490.
- 3-Hydroxy-OPC8-CoA + NAD+ ⇌ 3-Oxo-OPC8-CoA + H+ + NADH in the cytosol. 3-Hydroxy-OPC8-CoA:NAD+ Oxidoreductase, encoded by WGG_RS10890 or WGG_RS03490.

Genes: WGG_RS03490, WGG_RS10890